One subsystem of AGORA2 Bacillus cereus ATCC 10876, a genome-scale metabolic model of Bacillus cereus ATCC 10876, version 2.01: 79 reactions and 81 genes.

1. 2,3-Cyclic UMP 3-nucleotidohydrolase, EC 3.1.4.16
   2,3-cyclic UMP(1-) + H2O => 3-UMP(2-) + H+  (cytosol)
   Genes: WP_000748606.1 or WP_001171078.1 or DJ50_RS07285 or WP_000437442.1 or DJ50_RS17220 or DJ50_RS10065

2. 2,3-Cyclic CMP 3-nucleotidohydrolase, EC 3.1.4.16
   2,3-Cyclic CMP + H2O => 3-cmp + H+  (cytosol)
   Genes: DJ50_RS07285 or DJ50_RS10065 or DJ50_RS17220 or WP_000437442.1 or WP_000748606.1 or WP_001171078.1

3. 2,3-Cyclic AMP 3-nucleotidohydrolase, EC 3.1.4.16
   2,3-Cyclic AMP + H2O => 3-AMP(2-) + H+  (cytosol)
   Genes: DJ50_RS07285 or DJ50_RS10065 or DJ50_RS17220 or WP_000437442.1 or WP_000748606.1 or WP_001171078.1

4. 2,3-Cyclic GMP 3-nucleotidohydrolase, EC 3.1.4.16
   2,3-Cyclic GMP + H2O => 3-GMP + H+  (cytosol)
   Genes: WP_000437442.1 or DJ50_RS17220 or DJ50_RS10065 or DJ50_RS07285 or WP_001171078.1 or WP_000748606.1

5. Adenylate Kinase, EC 2.7.4.3
   AMP + ATP <=> 2 ADP  (cytosol)
   Genes: 526980.3.2526_17.peg

6. Adentylate Kinase (GTP), EC 2.7.4.10, 2.7.4.4
   AMP + GTP <=> ADP + GDP  (cytosol)
   Genes: 526980.3.2526_17.peg

7. Adenylate Cyclase, EC 4.6.1.1
   ATP => 3,5-cyclic AMP(1-) + Diphosphate  (cytosol)
   Genes: DJ50_RS24760 or DJ50_RS24760

8. ADPribose Diphosphatase, EC 3.6.1.13
   ADPribose + H2O => AMP + 2 H+ + alpha-D-Ribose 5-phosphate  (cytosol)
   Genes: WP_001164060.1 or WP_000067041.1 or DJ50_RS07425 or WP_000153584.1

9. 3, 5-Bisphosphate Nucleotidase, EC 3.1.3.7, 3.1.3.97
   H2O + adenosine 3,5-bismonophosphate(4-) => AMP + phosphate  (cytosol)

10. ATPcytidine 5-Phosphotransferase, EC 2.7.1.213, 2.7.1.48
   ATP + Cytidine => ADP + CMP + H+  (cytosol)
   Genes: DJ50_RS05975 or (WP_000106120.1 or DJ50_RS14965 or WP_001080554.1 or DJ50_RS15585 or WP_000537078.1 or DJ50_RS15910)

11. cytidine kinase (GTP), EC 2.7.1.213, 2.7.1.48
   Cytidine + GTP => CMP + GDP + H+  (cytosol)
   Genes: DJ50_RS05975 or (WP_001080554.1 or WP_000106120.1 or DJ50_RS14965 or DJ50_RS15585 or WP_000537078.1 or DJ50_RS15910)

12. Cytidylate Kinase (CMP), EC 2.7.4.14, 2.7.4.25
   ATP + CMP <=> ADP + CDP  (cytosol)
   Genes: WP_000361252.1 or DJ50_RS23305

13. adenylate kinase (CTP)
   AMP + CTP <=> ADP + CDP  (cytosol)
   Genes: 526980.3.2526_17.peg

14. Nucleoside-Diphosphate Kinase (ATP:CDP), EC 2.7.4.6
   ATP + CDP <=> ADP + CTP  (cytosol)
   Genes: DJ50_RS23215 or WP_000415883.1

15. ribonucleoside-triphosphate reductase (CTP), EC 1.17.4.2
   CTP + Reduced thioredoxin => dCTP + H2O + Oxidized thioredoxin  (cytosol)
   Genes: DJ50_RS10520 or WP_000940067.1

16. adenylate kinase (dCTP)
   AMP + dCTP <=> ADP + dCDP  (cytosol)
   Genes: 526980.3.2526_17.peg

17. Cytidylate Kinase (dCMP), EC 2.7.4.13, 2.7.4.14, 2.7.4.25
   ATP + dCMP <=> ADP + dCDP  (cytosol)
   Genes: WP_000361252.1 or DJ50_RS23305

18. Nucleoside-Diphosphate Kinase (ATP:dCDP), EC 2.7.4.6
   ATP + dCDP <=> ADP + dCTP  (cytosol)
   Genes: DJ50_RS23215 or WP_000415883.1

19. Ribonucleoside-Diphosphate Reductase (CDP), EC 1.17.4.1
   CDP + Reduced thioredoxin => dCDP + H2O + Oxidized thioredoxin  (cytosol)
   Genes: DJ50_RS24035 and DJ50_RS24040 and DJ50_RS24045

20. Deoxyuridine Kinase (ATP:Deoxyuridine), EC 2.7.1.145, 2.7.1.21
   ATP + Deoxyuridine => ADP + dUMP + H+  (cytosol)
   Genes: (WP_000280859.1 or DJ50_RS02570) or WP_000380494.1

21. Thymidylate Synthase, EC 2.1.1.45
   dUMP + 5,10-Methylenetetrahydrofolate => 7,8-Dihydrofolate + dTMP  (cytosol)
   Genes: 526980.3.3128_20.peg

22. DTMP Kinase, EC 2.7.4.12, 2.7.4.13, 2.7.4.9
   ATP + dTMP => ADP + dTDP  (cytosol)
   Genes: DJ50_RS00065 or WP_000677214.1

23. adenylate kinase (dTTP)
   AMP + dTTP <=> ADP + dTDP  (cytosol)
   Genes: 526980.3.2526_17.peg

24. Nucleoside-Diphosphate Kinase (ATP:dTDP), EC 2.7.4.6
   ATP + dTDP <=> ADP + dTTP  (cytosol)
   Genes: DJ50_RS23215 or WP_000415883.1

25. ATP:dUMP Phosphotransferase, EC 3.2.1.18
   ATP + dUMP <=> ADP + dUDP  (cytosol)
   Genes: DJ50_RS08895 or WP_001257741.1

26. adenylate kinase (dUTP)
   AMP + dUTP <=> ADP + dUDP  (cytosol)
   Genes: 526980.3.2526_17.peg

27. Nucleoside-Diphosphate Kinase (ATP:dUDP), EC 2.7.4.6
   ATP + dUDP <=> ADP + dUTP  (cytosol)
   Genes: DJ50_RS23215 or WP_000415883.1

28. Deoxyuridine Phosphorylase, EC 2.4.2.1, 2.4.2.2, 2.4.2.3, 2.4.2.4
   Deoxyuridine + phosphate <=> 2-Deoxy-D-ribose 1-phosphate + uracil  (cytosol)
   Genes: (DJ50_RS00605 or DJ50_RS07465 or DJ50_RS23475) or (WP_001243071.1 or WP_001983022.1 or DJ50_RS21665 or DJ50_RS07470) or (WP_001078441.1 or WP_000110707.1)

29. Inosine hydrolase, EC 3.2.2.8
   H2O + Inosine => Hypoxanthine + D-ribose  (cytosol)
   Genes: (WP_001125046.1 or DJ50_RS17495 or DJ50_RS01495 or WP_001223681.1 or DJ50_RS16435 or DJ50_RS19500 or DJ50_RS10780) or WP_001114477.1

30. Hypoxanthine:Oxygen Oxidoreductase, EC 1.17.3.2
   H2O + Hypoxanthine + O2 => Hydrogen peroxide + Xanthine  (cytosol)
   Genes: WP_000940067.1

31. Purine-Nucleoside Phosphorylase (Xanthosine), EC 2.4.2.-, 2.4.2.1
   phosphate + xanthosine <=> alpha-D-Ribose 1-phosphate + Xanthine  (cytosol)
   Genes: (DJ50_RS07465 or DJ50_RS23475 or DJ50_RS00605) or (WP_000110707.1 or WP_001078441.1)

32. Purine-Nucleoside Phosphorylase (Adenosine), EC 2.4.2.1
   Adenosine + phosphate <=> Adenine + alpha-D-Ribose 1-phosphate  (cytosol)
   Genes: (DJ50_RS00605 or DJ50_RS07465 or DJ50_RS23475) or (WP_000110707.1 or WP_001078441.1)

33. adenine deaminase, EC 3.5.4.2
   Adenine + H2O + H+ => Hypoxanthine + Ammonium  (cytosol)
   Genes: DJ50_RS15800 or WP_000504387.1

34. Nucleoside-Diphosphate Kinase (ATP:GDP), EC 2.7.4.6
   ATP + GDP <=> ADP + GTP  (cytosol)
   Genes: DJ50_RS23215 or WP_000415883.1

35. Nucleoside-Diphosphate Kinase (ATP:DIDP), EC 2.7.4.6
   ATP + dIDP <=> ADP + dITP(4-)  (cytosol)
   Genes: WP_000415883.1

36. Nucleoside-Diphosphate Kinase (ATP:UDP), EC 2.7.4.6
   ATP + UDP <=> ADP + UTP  (cytosol)
   Genes: 526980.3.2407_16.peg

37. CTP Synthase (NH3), EC 6.3.4.2
   ATP + Ammonium + UTP => ADP + CTP + 2 H+ + phosphate  (cytosol)
   Genes: (DJ50_RS02610 or WP_000853594.1) or (DJ50_RS04775 or WP_000412315.1)

38. UTPcytidine 5-phosphotransferase, EC 2.7.1.48
   Cytidine + UTP => CMP + H+ + UDP  (cytosol)
   Genes: DJ50_RS05975 or (WP_000537078.1 or DJ50_RS15910 or WP_000106120.1 or DJ50_RS14965 or WP_001080554.1 or DJ50_RS15585)

39. ribonucleoside-triphosphate reductase (UTP), EC 1.17.4.2
   Reduced thioredoxin + UTP => dUTP + H2O + Oxidized thioredoxin  (cytosol)
   Genes: DJ50_RS10520 or WP_000940067.1

40. Uridine triphosphate:AMP phosphotransferase, EC 2.7.4.10
   AMP + UTP <=> ADP + UDP  (cytosol)
   Genes: 526980.3.2526_17.peg

41. ATP:nucleoside-phosphate phosphotransferase
   ATP + Nucleoside phosphate <=> ADP + Nucleoside diphosphate  (cytosol)
   Genes: WP_001257741.1 or DJ50_RS08895

42. NTP phosphohydrolase
   H2O + Nucleoside triphosphate <=> H+ + Nucleoside diphosphate + phosphate  (cytosol)
   Genes: WP_000815929.1

43. 5-Nucleotidase (AMP), EC 3.1.3.5
   AMP + H2O => Adenosine + phosphate  (cytosol)
   Genes: DJ50_RS07395 or DJ50_RS15170

44. Adenosine Kinase, EC 2.7.1.20, 2.7.1.74
   Adenosine + ATP => ADP + AMP + H+  (cytosol)
   Genes: DJ50_RS05005 or WP_000219316.1

45. guanosine-3,5-bis(diphosphate) 3-diphosphatase, EC 3.1.7.2
   H2O + Guanosine 3,5-bis(diphosphate) => GDP + Diphosphate  (cytosol)
   Genes: DJ50_RS12540

46. Ribonucleoside-Diphosphate Reductase (ADP), EC 1.17.4.1
   ADP + Reduced thioredoxin => dADP + H2O + Oxidized thioredoxin  (cytosol)
   Genes: DJ50_RS24035 and DJ50_RS24040 and DJ50_RS24045

47. adenylate kinase (dATP)
   AMP + dATP <=> ADP + dADP  (cytosol)
   Genes: 526980.3.2526_17.peg

48. guanylate kinase (GMPdATP), EC 2.7.4.8
   dATP + GMP <=> dADP + GDP  (cytosol)
   Genes: WP_001257741.1 or DJ50_RS08895

49. Nucleoside-Diphosphate Kinase (ATP:dADP), EC 2.7.4.6
   ATP + dADP <=> ADP + dATP  (cytosol)
   Genes: DJ50_RS23215 or WP_000415883.1

50. ATP:AMP Phosphotransferase Ec:2.7.4.11
   ATP + dAMP(2-) <=> ADP + dADP  (cytosol)
   Genes: DJ50_RS30330 or WP_001048988.1

51. Ribonucleoside-Diphosphate Reductase (GDP), EC 1.17.4.1
   GDP + Reduced thioredoxin => dGDP + H2O + Oxidized thioredoxin  (cytosol)
   Genes: DJ50_RS24045 and DJ50_RS24040 and DJ50_RS24035

52. adenylate kinase (dGTP)
   AMP + dGTP <=> ADP + dGDP  (cytosol)
   Genes: 526980.3.2526_17.peg

53. Deoxyguanylate Kinase (dGMP:ATP), EC 2.7.4.12, 2.7.4.13, 2.7.4.8
   ATP + dGMP <=> ADP + dGDP  (cytosol)
   Genes: (DJ50_RS08895 or WP_001257741.1) or (DJ50_RS08895 or WP_001257741.1)

54. Nucleoside-Diphosphate Kinase (ATP:dGDP), EC 2.7.4.6
   ATP + dGDP <=> ADP + dGTP  (cytosol)
   Genes: DJ50_RS23215 or WP_000415883.1

55. Nucleoside triphosphate tripolyhydrolase, EC 3.1.5.1
   dGTP + H2O => Deoxyguanosine + triphosphate(5-)  (cytosol)
   Genes: DJ50_RS16670

56. ATP:Deoxyguanosine 5-Phosphotransferase, EC 2.7.1.113
   ATP + Deoxyguanosine => ADP + dGMP + H+  (cytosol)
   Genes: ((DJ50_RS00360 or WP_000148218.1 or DJ50_RS00365) and (DJ50_RS00360 or DJ50_RS00365)) or (DJ50_RS00365 or WP_000148218.1 or DJ50_RS00360)

57. 5-Nucleotidase (dGMP), EC 3.1.3.5, 3.1.3.89
   dGMP + H2O => Deoxyguanosine + phosphate  (cytosol)
   Genes: DJ50_RS15170 or DJ50_RS07395

58. adenylate kinase (Inorganic triphosphate), EC 2.7.4.3
   AMP + triphosphate(5-) <=> ADP + Diphosphate  (cytosol)
   Genes: DJ50_RS30330 or WP_001048988.1

59. Ribonucleoside-Diphosphate Reductase (UDP), EC 1.17.4.1
   Reduced thioredoxin + UDP => dUDP + H2O + Oxidized thioredoxin  (cytosol)
   Genes: DJ50_RS24040 and DJ50_RS24035 and DJ50_RS24045

60. ribonucleoside-triphosphate reductase (ATP), EC 1.17.4.2
   ATP + Reduced thioredoxin => dATP + H2O + Oxidized thioredoxin  (cytosol)
   Genes: DJ50_RS10520 or WP_000940067.1

61. ribonucleoside-triphosphate reductase (GTP), EC 1.17.4.2
   GTP + Reduced thioredoxin => dGTP + H2O + Oxidized thioredoxin  (cytosol)
   Genes: DJ50_RS10520 or WP_000940067.1

62. Sulfate Adenylyltransferase, EC 2.7.7.4
   ATP + H+ + sulfate => 5-adenylyl sulfate(2-) + Diphosphate  (cytosol)
   Genes: 526980.3.1514_4.peg or 526980.3.1516_11.peg

63. Adenylyl-Sulfate Kinase, EC 2.7.1.25
   5-adenylyl sulfate(2-) + ATP => ADP + H+ + Phosphoadenosine phosphosulfate  (cytosol)
   Genes: 526980.3.2286.peg

64. Thymidine Kinase (ATP:Thymidine), EC 2.7.1.145, 2.7.1.21
   ATP + Thymidine => ADP + dTMP + H+  (cytosol)
   Genes: (WP_000280859.1 or DJ50_RS02570) or WP_000380494.1

65. UMP Kinase, EC 2.7.4.14, 2.7.4.22, 2.7.4.4
   ATP + UMP <=> ADP + UDP  (cytosol)
   Genes: (WP_001048988.1 or DJ50_RS30330) or (DJ50_RS08895 or WP_001257741.1)

66. Adenylosuccinate Synthase, EC 6.3.4.4
   L-aspartate + GTP + IMP => N6-(1,2-Dicarboxyethyl)-AMP + GDP + 2 H+ + phosphate  (cytosol)
   Genes: 526980.3.603.peg

67. ITPcytidine 5-phosphotransferase, EC 2.7.4.14
   Cytidine + ITP(3-) => CMP + H+ + IDP(3-)  (cytosol)
   Genes: DJ50_RS23305 or WP_000361252.1

68. Nucleoside-Diphosphate Kinase (ATP:IDP), EC 2.7.4.6
   ATP + IDP(3-) <=> ADP + ITP(3-)  (cytosol)
   Genes: DJ50_RS23215 or WP_000415883.1

69. Deoxyadenosine Kinase, EC 2.7.1.145, 2.7.1.74, 2.7.1.76
   ATP + 2-deoxyadenosine => ADP + dAMP(2-) + H+  (cytosol)
   Genes: (DJ50_RS00365 or DJ50_RS00360 or WP_000148218.1) and (DJ50_RS00365 or DJ50_RS00360)

70. 5-Nucleotidase (dAMP), EC 3.1.3.5, 3.1.3.89
   dAMP(2-) + H2O => 2-deoxyadenosine + phosphate  (cytosol)
   Genes: DJ50_RS15170 or DJ50_RS07395

71. Guanylate Kinase (GMP:ATP), EC 2.7.4.8
   ATP + GMP <=> ADP + GDP  (cytosol)
   Genes: (WP_001257741.1 or DJ50_RS08895) or (WP_001257741.1 or DJ50_RS08895)

72. GMP Reductase, EC 1.7.1.7
   GMP + 2 H+ + NADPH => IMP + NADP+ + Ammonium  (cytosol)
   Genes: 526980.3.590.peg

73. IMP Dehydrogenase, EC 1.1.1.205
   H2O + IMP + NAD+ => H+ + NADH + Xanthosine 5-phosphate  (cytosol)
   Genes: 526980.3.27_19.peg

74. GMP Synthase, EC 6.3.5.2
   ATP + L-glutamine + H2O + Xanthosine 5-phosphate => AMP + L-glutamate + GMP + 2 H+ + Diphosphate  (cytosol)
   Genes: 526980.3.15_17.peg

75. 5-Nucleotidase (GMP), EC 3.1.3.5
   GMP + H2O => Guanosine + phosphate  (cytosol)
   Genes: DJ50_RS07395 or DJ50_RS15170

76. Guanosine ribohydrolase, EC 3.2.2.1
   Guanosine + H2O => Guanine + D-ribose  (cytosol)
   Genes: DJ50_RS16435 or WP_001223681.1 or DJ50_RS19500 or DJ50_RS10780 or DJ50_RS01495 or DJ50_RS17495 or WP_001125046.1

77. Guanosine Aminohydrolase, EC 3.5.4.15
   Guanosine + H2O + H+ <=> Ammonium + xanthosine  (cytosol)
   Genes: WP_000803963.1 or DJ50_RS23735

78. Xanthosine hydrolase, EC 3.2.2.8
   H2O + xanthosine => D-ribose + Xanthine  (cytosol)
   Genes: DJ50_RS19500 or WP_001223681.1 or DJ50_RS16435 or DJ50_RS10780 or DJ50_RS01495 or DJ50_RS17495 or WP_001125046.1

79. 5-Nucleotidase (XMP), EC 3.1.3.5
   H2O + Xanthosine 5-phosphate => phosphate + xanthosine  (cytosol)
   Genes: DJ50_RS15170 or DJ50_RS07395

Subsystem: Nucleotide interconversion